One subsystem of AGORA2 Enterobacter cloacae subsp cloacae 08XA1, a genome-scale metabolic model of Enterobacter cloacae subsp cloacae 08XA1, version 2.01: 19 reactions and 26 genes.

1. acetyl-CoA C-acyltransferase (butanoyl-CoA) (r), EC 2.3.1.16
   Acetyl-CoA + Butanoyl-CoA <=> 3-Oxohexanoyl-CoA + CoA  (cytosol)
   Genes: (WP_017382600.1 or A965_RS0109950 or A965_RS0102715 or A965_RS0119605 or A965_RS0105365 or WP_017383454.1) or (A965_RS0102715 or WP_017384512.1 or A965_RS0119605 or A965_RS0109950 or WP_017382866.1 or A965_RS0105365)
   MetaNetX MNXR343

2. acetyl-CoA C-acyltransferase (hexanoyl-CoA) (r), EC 2.3.1.16
   Acetyl-CoA + Hexanoyl-CoA (n-C6:0CoA) <=> 3-Oxooctanoyl-CoA + CoA  (cytosol)
   Genes: WP_017383454.1 or A965_RS0105365 or A965_RS0102715 or A965_RS0119605 or A965_RS0109950 or WP_017382600.1
   MetaNetX MNXR344

3. acetyl-CoA C-acyltransferase (octanoyl-CoA) (r), EC 2.3.1.16
   Acetyl-CoA + Octanoyl-CoA (n-C8:0CoA) <=> 3-Oxodecanoyl-CoA + CoA  (cytosol)
   Genes: WP_017383454.1 or A965_RS0105365 or A965_RS0109950 or WP_017382600.1 or A965_RS0102715 or A965_RS0119605
   MetaNetX MNXR345

4. acetyl-CoA C-acyltransferase (decanoyl-CoA) (r), EC 2.3.1.16
   Acetyl-CoA + Decanoyl-CoA (n-C10:0CoA) <=> 3-Oxododecanoyl-CoA + CoA  (cytosol)
   Genes: WP_017383454.1 or A965_RS0105365 or WP_017382600.1 or A965_RS0109950 or A965_RS0119605 or A965_RS0102715
   MetaNetX MNXR346

5. acetyl-CoA C-acyltransferase (dodecanoyl-CoA) (r), EC 2.3.1.16
   Acetyl-CoA + Dodecanoyl-CoA (n-C12:0CoA) <=> 3-Oxotetradecanoyl-CoA + CoA  (cytosol)
   Genes: A965_RS0105365 or WP_017383454.1 or A965_RS0102715 or A965_RS0119605 or A965_RS0109950 or WP_017382600.1
   MetaNetX MNXR347

6. acetyl-CoA C-acyltransferase (tetradecanoyl-CoA) (r), EC 2.3.1.16
   Acetyl-CoA + Tetradecanoyl-CoA (n-C14:0CoA) <=> 3-oxopalmitoyl-CoA(4-) + CoA  (cytosol)
   Genes: A965_RS0105365 or WP_017383454.1 or A965_RS0102715 or A965_RS0119605 or A965_RS0109950 or WP_017382600.1
   MetaNetX MNXR348

7. O-Acylcarnitine acylhydrolase
   H2O + O-Acylcarnitine <=> R total + L-Carnitine + H+  (cytosol)
   Genes: WP_015571095.1 or WP_017383913.1 or A965_RS0123120

8. Acylcoa Hydrolase, Cis, Cis-11, 14-Eicosadienoyl Coenzyme A
   cis,cis-11,14-eicosadienoyl-CoA + H2O => CoA + Cis,Cis-11,14-Eicosadienoic Acid + H+  (cytosol)
   Genes: WP_017383386.1 or A965_RS0115800 or WP_012561110.1 or A965_RS0109280

9. (13Z,16Z)-Docosadi-13,16-enoyl-CoA hydrolase
   (13Z,16Z)-Docosadi-13,16-enoyl-CoA + H2O <=> CoA + 13,16-Docosadienoic acid + 2 H+  (cytosol)
   Genes: A965_RS0109280 or WP_012561110.1 or WP_017383386.1 or A965_RS0115800

10. fatty-acyl-ACP hydrolase, EC 3.1.2.21
   H2O + Octanoyl-ACP (n-C8:0ACP) => acyl carrier protein + H+ + octanoate (n-C8:0)  (cytosol)
   Genes: WP_012561110.1 or A965_RS0115800 or WP_017383386.1 or A965_RS0109280
   MetaNetX MNXR82687

11. Acetyl Coenzyme A Acp Transacylase, EC 2.3.1.38
   acyl carrier protein + Acetyl-CoA <=> Acetyl-ACP + CoA  (cytosol)
   Genes: A965_RS0121385 and A965_RS0121365
   MetaNetX MNXR35617

12. fatty-acyl-ACP hydrolase
   Decanoyl-ACP (n-C10:0ACP) + H2O <=> acyl carrier protein + caprate + H+  (cytosol)
   Genes: A965_RS0109280 or WP_017383386.1 or A965_RS0115800 or WP_012561110.1

13. Malonyl Coenzyme A-Acp Transacylase, EC 2.3.1.85
   acyl carrier protein + Malonyl-CoA <=> CoA + Malonyl-[acyl-carrier protein]  (cytosol)
   Genes: A965_RS0121380 or WP_017384724.1 or A965_RS0116745
   MetaNetX MNXR35619

14. (3S)-3-Hydroxyacyl-CoA:NAD+ oxidoreductase
   (S)-3-Hydroxyacyl-CoA + NAD+ <=> 3-Oxoacyl-CoA + H+ + NADH  (cytosol)
   Genes: A965_RS0109945 or A965_RS0102720

15. Palmitoyl Coenzyme A Hydrolase, EC 3.1.2.2
   clupanodonyl CoA + H2O => clupanodonic acid + CoA + H+  (cytosol)
   Genes: A965_RS0109280 or WP_017383386.1 or A965_RS0115800 or WP_012561110.1

16. Palmitoyl Coenzyme A Hydrolase, EC 3.1.2.2
   11Z,14Z,17Z-Eicosatrienoyl Coenzyme A + H2O => 11,14,17-Eicosatrienoic acid + CoA + H+  (cytosol)
   Genes: A965_RS0109280 or WP_012561110.1 or WP_017383386.1 or A965_RS0115800

17. Palmitoyl Coenzyme A Hydrolase, EC 3.1.2.2
   adrenyl coenzyme A + H2O => adrenic acid + CoA + H+  (cytosol)
   Genes: WP_012561110.1 or WP_017383386.1 or A965_RS0115800 or A965_RS0109280

18. Palmitoyl-CoA:retinol O-acyltransferase
   O2 + Palmitoyl-CoA (n-C16:0CoA) + All-trans-Retinol => Retinyl Palmitate + CoA + H2O  (cytosol)
   Genes: A965_RS0109740 or WP_017383435.1

19. (5-Glutamyl)-Peptide:Amino-Acid 5-Glutamyltransferase Arachidonic Acid Metabolism, EC 3.4.19.14
   H2O + leukotriene C4(2-) <=> L-glutamate + Leukotriene D4  (cytosol)
   Genes: WP_017384893.1 or WP_017383969.1
   MetaNetX MNXR100134

Subsystem: Fatty acid oxidation